Bproducta.tcds.top4.gramPosN.cim8.manual (NoraBeier/cAAMsGEMs_of_SIHUMIx): ATP-driven transport
Organism: an organism or community that the file does not name
12 reactions and 11 genes.
The model file names no subsystems; reactions are grouped by the subsystem or pathway that their identifiers have in BiGG, VMH, KEGG or MetaCyc, so a group may be only a fragment of its pathway.

- L-Arginine [extracellular space] + ATP [cytosol] + H2O [cytosol] => ADP [cytosol] + L-Arginine [cytosol] + H+ [cytosol] + Phosphate [cytosol]. L-arginine transport via ABC system (EC 3.6.3.21), encoded by lcl_CP039126_1_prot_QMW77796_1_1853 or (lcl_CP039126_1_prot_QMW77794_1_1851 and lcl_CP039126_1_prot_QMW78339_1_2454). Rhea 29879, 29880; MetaNetX MNXR95952.
- L-Asparagine [extracellular space] + ATP [cytosol] + H2O [cytosol] => ADP [cytosol] + L-Asparagine [cytosol] + H+ [cytosol] + Phosphate [cytosol]. L-asparagine transport via ABC system, encoded by lcl_CP039126_1_prot_QMW77796_1_1853. MetaNetX MNXR96065.
- ATP [cytosol] + Glycine [extracellular space] + H2O [cytosol] => ADP [cytosol] + Glycine [cytosol] + H+ [cytosol] + Phosphate [cytosol]. Glycine transport via ABC system, encoded by lcl_CP039126_1_prot_QMW77796_1_1853. MetaNetX MNXR100367.
- ATP [cytosol] + H2O [cytosol] + L-Lysine [extracellular space] => ADP [cytosol] + H+ [cytosol] + L-Lysine [cytosol] + Phosphate [cytosol]. L-lysine transport via ABC system (EC 3.6.3.21), encoded by lcl_CP039126_1_prot_QMW77796_1_1853. Rhea 29887, 29888; MetaNetX MNXR101265.
- ATP [cytosol] + H2O [cytosol] + Sodium [extracellular space] => ADP [cytosol] + H+ [cytosol] + Sodium [cytosol] + Phosphate [cytosol]. NAabc, encoded by lcl_CP039126_1_prot_QMW78375_1_2500 or lcl_CP039126_1_prot_QMW78681_1_2839 or lcl_CP039126_1_prot_QMW79117_1_3319.
- ATP [cytosol] + H2O [cytosol] + Nitrate [extracellular space] => ADP [cytosol] + H+ [cytosol] + Nitrate [cytosol] + Phosphate [cytosol]. NO3abc, encoded by lcl_CP039126_1_prot_QMW81365_1_1927 or (lcl_CP039126_1_prot_QMW79072_1_3271 and lcl_CP039126_1_prot_QMW79073_1_3272 and lcl_CP039126_1_prot_QMW79074_1_3273).
- ATP [cytosol] + H2O [cytosol] + L-Phenylalanine [extracellular space] => ADP [cytosol] + H+ [cytosol] + L-Phenylalanine [cytosol] + Phosphate [cytosol]. PHEabc, encoded by lcl_CP039126_1_prot_QMW77796_1_1853.
- ATP [cytosol] + H2O [cytosol] + Raffinose [extracellular space] => ADP [cytosol] + H+ [cytosol] + Phosphate [cytosol] + Raffinose [cytosol]. Raffinose transport via ABC system (import), encoded by lcl_CP039126_1_prot_QMW81258_1_250. MetaNetX MNXR103417.
- ATP [cytosol] + H2O [cytosol] + L-Serine [extracellular space] => ADP [cytosol] + H+ [cytosol] + Phosphate [cytosol] + L-Serine [cytosol]. L-serine transport via ABC system, encoded by lcl_CP039126_1_prot_QMW77796_1_1853. MetaNetX MNXR104351.
- ATP [cytosol] + H2O [cytosol] + L-Threonine [extracellular space] => ADP [cytosol] + H+ [cytosol] + Phosphate [cytosol] + L-Threonine [cytosol]. L-threonine transport via ABC system, encoded by lcl_CP039126_1_prot_QMW77796_1_1853. MetaNetX MNXR104849.
- ATP [cytosol] + H2O [cytosol] + L-Tryptophan [extracellular space] => ADP [cytosol] + H+ [cytosol] + Phosphate [cytosol] + L-Tryptophan [cytosol]. TRPabc, encoded by lcl_CP039126_1_prot_QMW77796_1_1853.
- ATP [cytosol] + H2O [cytosol] + L-Tyrosine [extracellular space] => ADP [cytosol] + H+ [cytosol] + Phosphate [cytosol] + L-Tyrosine [cytosol]. TYRabc, encoded by lcl_CP039126_1_prot_QMW77796_1_1853.

Genes: lcl_CP039126_1_prot_QMW77796_1_1853, lcl_CP039126_1_prot_QMW77794_1_1851, lcl_CP039126_1_prot_QMW78339_1_2454, lcl_CP039126_1_prot_QMW78375_1_2500, lcl_CP039126_1_prot_QMW78681_1_2839, lcl_CP039126_1_prot_QMW79117_1_3319, lcl_CP039126_1_prot_QMW81365_1_1927, lcl_CP039126_1_prot_QMW79072_1_3271, lcl_CP039126_1_prot_QMW79073_1_3272, lcl_CP039126_1_prot_QMW79074_1_3273, lcl_CP039126_1_prot_QMW81258_1_250